Glycerophospholipid metabolism in an organism or community that the file does not name
Subsystem of SRR9220674.asm1 (Gibbons-Lab/2021_microbiome_course_data), a genome-scale metabolic model of an organism or community that the file does not name. It holds 89 reactions and 14 genes.
The model file names no subsystems; reactions are grouped by the subsystem or pathway that their identifiers have in BiGG, VMH, KEGG or MetaCyc, so a group may be only a fragment of its pathway.

- Dodecanoyl-ACP (n-C12:0ACP) + H+ + Phosphate -> Acyl carrier protein + Dodecanoly-phosphate (n-C12:0) in the cytosol. Acyl-(acyl carrier protein):phosphate acyltransferase (C12:0), encoded by k141_13_11 or k141_13_12.
- Dodecanoly-phosphate (n-C12:0) + Glycerol 3-phosphate -> 1-dodecanoyl-sn-glycerol 3-phosphate + H+ + Phosphate in the cytosol. Acyl-phosphate:glycerol-3-phosphate acyltransferase (C12:0), encoded by k141_36_13.
- 1-dodecanoyl-sn-glycerol 3-phosphate + Dodecanoyl-ACP (n-C12:0ACP) -> Acyl carrier protein + 1,2-didodecanoyl-sn-glycerol 3-phosphate in the cytosol. 1-tetradecanoyl-sn-glycerol 3-phosphate O-acyltransferase (n-C12:0) (EC 2.3.1.51), encoded by k141_36_9.
- CTP + H+ + 1,2-didodecanoyl-sn-glycerol 3-phosphate -> CDP-1,2-didodecanoylglycerol + Diphosphate in the cytosol. CDP-diacylglycerol synthetase (n-C12:0) (EC 2.7.7.41), encoded by k141_59_33 or k141_63_116.
- CDP-1,2-didodecanoylglycerol + Glycerol 3-phosphate -> CMP + H+ + Phosphatidylglycerophosphate (didodecanoyl, n-C12:0) in the cytosol. Phosphatidylglycerol synthase (n-C12:0) (EC 2.7.8.5), encoded by k141_42_34.
- H2O + Phosphatidylglycerophosphate (didodecanoyl, n-C12:0) -> Phosphatidylglycerol (didodecanoyl, n-C12:0) + Phosphate in the cytosol. Phosphatidylglycerol phosphate phosphatase (n-C14:0) (EC 3.1.3.27), no gene assigned.
- CDP-1,2-didodecanoylglycerol + L-Serine -> CMP + H+ + Phosphatidylserine (didodecanoyl, n-C12:0) in the cytosol. Phosphatidylserine syntase (n-C12:0) (EC 2.7.8.8), no gene assigned.
- H+ + Phosphatidylserine (didodecanoyl, n-C12:0) -> CO2 + Phosphatidylethanolamine (didodecanoyl, n-C12:0) in the cytosol. Phosphatidylserine decarboxylase (n-C12:0) (EC 4.1.1.65), no gene assigned.
- Dodecanoly-phosphate (n-C12:0) + H2O -> Dodecanoate (n-C12:0) + 2 H+ + Phosphate in the cytosol. Acylphosphatase (C12:0), encoded by k141_45_48.
- H+ + Phosphate + Cis-tetradec-7-enoyl-[acyl-carrier protein] (n-C14:1) -> Acyl carrier protein + Tetradecanoyl-phosphate (n-C14:1) in the cytosol. Acyl-(acyl carrier protein):phosphate acyltransferase (C14:1), encoded by k141_13_11 or k141_13_12.
- Glycerol 3-phosphate + Tetradecanoyl-phosphate (n-C14:1) -> 1-tetradec-7-enoyl-sn-glycerol 3-phosphate + H+ + Phosphate in the cytosol. Acyl-phosphate:glycerol-3-phosphate acyltransferase (C14:1), encoded by k141_36_13.
- 1-tetradec-7-enoyl-sn-glycerol 3-phosphate + Cis-tetradec-7-enoyl-[acyl-carrier protein] (n-C14:1) -> Acyl carrier protein + 1,2-ditetradec-7-enoyl-sn-glycerol 3-phosphate in the cytosol. 1-tetradec-7-enoyl-sn-glycerol 3-phosphate O-acyltransferase (n-C14:1) (EC 2.3.1.51), no gene assigned.
- CTP + H+ + 1,2-ditetradec-7-enoyl-sn-glycerol 3-phosphate -> CDP-1,2-ditetradec-7-enoylglycerol + Diphosphate in the cytosol. CDP-diacylglycerol synthetase (n-C14:1) (EC 2.7.7.41), encoded by k141_63_116.
- CDP-1,2-ditetradec-7-enoylglycerol + Glycerol 3-phosphate -> CMP + H+ + Phosphatidylglycerophosphate (ditetradec-7-enoyl, n-C14:1) in the cytosol. Phosphatidylglycerol synthase (n-C14:1), encoded by k141_42_34.
- H2O + Phosphatidylglycerophosphate (ditetradec-7-enoyl, n-C14:1) -> Phosphatidylglycerol (ditetradec-7-enoyl, n-C14:1) + Phosphate in the cytosol. Phosphatidylglycerol phosphate phosphatase (n-C14:1), no gene assigned.
- H2O + Tetradecanoyl-phosphate (n-C14:1) -> 2 H+ + Phosphate + Tetradecenoate (n-C14:1) in the cytosol. Acylphosphatase (C14:1), encoded by k141_45_48.
- 2-Acyl-sn-glycero-3-phosphoethanolamine (n-C14:1) + ATP + Tetradecenoate (n-C14:1) -> AMP + Phosphatidylethanolamine (ditetradec-7-enoyl, n-C14:1) + Diphosphate in the cytosol. 2-acyl-glycerophospho-ethanolamine acyltransferase (n-C14:1), no gene assigned.
- H+ + Cis-hexadec-9-enoyl-[acyl-carrier protein] (n-C16:1) + Phosphate -> Acyl carrier protein + Hexadecanoyl-phosphate (n-C16:1) in the cytosol. Acyl-(acyl carrier protein):phosphate acyltransferase (C16:1), encoded by k141_13_11 or k141_13_12.
- Glycerol 3-phosphate + Hexadecanoyl-phosphate (n-C16:1) -> 1-hexadec-9-enoyl-sn-glycerol 3-phosphate + H+ + Phosphate in the cytosol. Acyl-phosphate:glycerol-3-phosphate acyltransferase (C16:1), encoded by k141_36_13.
- 1-hexadec-9-enoyl-sn-glycerol 3-phosphate + Cis-hexadec-9-enoyl-[acyl-carrier protein] (n-C16:1) -> Acyl carrier protein + 1,2-dihexadec-9-enoyl-sn-glycerol 3-phosphate in the cytosol. 1-hexadec-7-enoyl-sn-glycerol 3-phosphate O-acyltransferase (n-C16:1) (EC 2.3.1.51), encoded by k141_36_9.
- CTP + H+ + 1,2-dihexadec-9-enoyl-sn-glycerol 3-phosphate -> CDP-1,2-dihexadec-9-enoylglycerol + Diphosphate in the cytosol. CDP-diacylglycerol synthetase (n-C16:1) (EC 2.7.7.41), encoded by k141_59_33 or k141_63_116.
- CDP-1,2-dihexadec-9-enoylglycerol + Glycerol 3-phosphate -> CMP + H+ + Phosphatidylglycerophosphate (dihexadec-9-enoyl, n-C16:1) in the cytosol. Phosphatidylglycerol synthase (n-C16:1) (EC 2.7.8.5), encoded by k141_42_34.
- H2O + Phosphatidylglycerophosphate (dihexadec-9-enoyl, n-C16:1) -> Phosphatidylglycerol (dihexadec-9-enoyl, n-C16:1) + Phosphate in the cytosol. Phosphatidylglycerol phosphate phosphatase (n-C16:1) (EC 3.1.3.27), no gene assigned.
- H2O + Hexadecanoyl-phosphate (n-C16:1) -> 2 H+ + Hexadecenoate (n-C16:1) + Phosphate in the cytosol. Acylphosphatase (C16:1), encoded by k141_45_48.
- 2-Acyl-sn-glycero-3-phosphoethanolamine (n-C16:1) + ATP + Hexadecenoate (n-C16:1) -> AMP + Phosphatidylethanolamine (dihexadec-9enoyl, n-C16:1) + Diphosphate in the cytosol. 2-acyl-glycerophospho-ethanolamine acyltransferase (n-C16:1), no gene assigned.
- Acetol cytosol + H+ + NADH -> (R)-Propane-1,2-diol + NAD+ in the cytosol. Aldose reductase (acetol), encoded by k141_14_7.
- 1,2-Diacyl-sn-glycerol (didodecanoyl, n-C12:0) + ATP -> ADP + H+ + 1,2-didodecanoyl-sn-glycerol 3-phosphate in the cytosol. Diacylglycerol kinase (n-C12:0), encoded by k141_63_148.
- 1,2-Diacyl-sn-glycerol (ditetradecanoyl, n-C14:0) + ATP -> ADP + H+ + 1,2-ditetradecanoyl-sn-glycerol 3-phosphate in the cytosol. Diacylglycerol kinase (n-C14:0), encoded by k141_63_148.
- CTP + H+ + 1,2-ditetradecanoyl-sn-glycerol 3-phosphate -> CDP-1,2-ditetradecanoylglycerol + Diphosphate in the cytosol. CDP-diacylglycerol synthetase (n-C14:0) (EC 2.7.7.41), encoded by k141_59_33 or k141_63_116.
- CDP-1,2-ditetradecanoylglycerol + Glycerol 3-phosphate -> CMP + H+ + Phosphatidylglycerophosphate (ditetradecanoyl, n-C14:0) in the cytosol. Phosphatidylglycerol synthase (n-C14:0), encoded by k141_42_34.
- H2O + Phosphatidylglycerophosphate (ditetradecanoyl, n-C14:0) -> Phosphatidylglycerol (ditetradecanoyl, n-C14:0) + Phosphate in the cytosol. Phosphatidylglycerol phosphate phosphatase (n-C14:0), no gene assigned.
- 1,2-Diacyl-sn-glycerol (ditetradec-7-enoyl, n-C14:1) + ATP -> ADP + H+ + 1,2-ditetradec-7-enoyl-sn-glycerol 3-phosphate in the cytosol. Diacylglycerol kinase (n-C14:1), no gene assigned.
- 1,2-Diacyl-sn-glycerol (dihexadecanoyl, n-C16:0) + ATP -> ADP + H+ + 1,2-dihexadecanoyl-sn-glycerol 3-phosphate in the cytosol. Diacylglycerol kinase (n-C16:0) (EC 2.7.1.107), encoded by k141_63_148 or k141_71_19 or k141_9_4.
- CTP + H+ + 1,2-dihexadecanoyl-sn-glycerol 3-phosphate -> CDP-1,2-dihexadecanoylglycerol + Diphosphate in the cytosol. CDP-diacylglycerol synthetase (n-C16:0) (EC 2.7.7.41), encoded by k141_59_33 or k141_63_116.
- CDP-1,2-dihexadecanoylglycerol + Glycerol 3-phosphate -> CMP + H+ + Phosphatidylglycerophosphate (dihexadecanoyl, n-C16:0) in the cytosol. Phosphatidylglycerol synthase (n-C16:0) (EC 2.7.8.5), encoded by k141_42_34.
- H2O + Phosphatidylglycerophosphate (dihexadecanoyl, n-C16:0) -> Phosphatidylglycerol (dihexadecanoyl, n-C16:0) + Phosphate in the cytosol. Phosphatidylglycerol phosphate phosphatase (n-C16:0) (EC 3.1.3.27), no gene assigned.
- 1,2-Diacyl-sn-glycerol (dihexadec-9-enoyl, n-C16:1) + ATP -> ADP + H+ + 1,2-dihexadec-9-enoyl-sn-glycerol 3-phosphate in the cytosol. Diacylglycerol kinase (n-C16:1), encoded by k141_63_148.
- 1,2-Diacyl-sn-glycerol (dioctadecanoyl, n-C18:0) + ATP -> ADP + H+ + 1,2-dioctadecanoyl-sn-glycerol 3-phosphate in the cytosol. Diacylglycerol kinase (n-C18:0), encoded by k141_63_148.
- CTP + H+ + 1,2-dioctadecanoyl-sn-glycerol 3-phosphate -> CDP-1,2-dioctadecanoylglycerol + Diphosphate in the cytosol. CDP-diacylglycerol synthetase (n-C18:0) (EC 2.7.7.41), encoded by k141_59_33 or k141_63_116.
- CDP-1,2-dioctadecanoylglycerol + Glycerol 3-phosphate -> CMP + H+ + Phosphatidylglycerophosphate (dioctadecanoyl, n-C18:0) in the cytosol. Phosphatidylglycerol synthase (n-C18:0) (EC 2.7.8.5), encoded by k141_42_34.
- H2O + Phosphatidylglycerophosphate (dioctadecanoyl, n-C18:0) -> Phosphatidylglycerol (dioctadecanoyl, n-C18:0) + Phosphate in the cytosol. Phosphatidylglycerol phosphate phosphatase (n-C18:0) (EC 3.1.3.27), no gene assigned.
- 1,2-Diacyl-sn-glycerol (dioctadec-11-enoyl, n-C18:1) + ATP -> ADP + H+ + 1,2-dioctadec-11-enoyl-sn-glycerol 3-phosphate in the cytosol. Diacylglycerol kinase (n-C18:1), encoded by k141_63_148.
- CTP + H+ + 1,2-dioctadec-11-enoyl-sn-glycerol 3-phosphate -> CDP-1,2-dioctadec-11-enoylglycerol + Diphosphate in the cytosol. CDP-diacylglycerol synthetase (n-C18:1) (EC 2.7.7.41), encoded by k141_59_33 or k141_63_116.
- CDP-1,2-dioctadec-11-enoylglycerol + Glycerol 3-phosphate -> CMP + H+ + Phosphatidylglycerophosphate (dioctadec-11-enoyl, n-C18:1) in the cytosol. Phosphatidylglycerol synthase (n-C18:1) (EC 2.7.8.5), encoded by k141_42_34.
- H2O + Phosphatidylglycerophosphate (dioctadec-11-enoyl, n-C18:1) -> Phosphatidylglycerol (dioctadec-11-enoyl, n-C18:1) + Phosphate in the cytosol. Phosphatidylglycerol phosphate phosphatase (n-C18:1) (EC 3.1.3.27), no gene assigned.
- Dihydroxyacetone phosphate + H+ + NADH <-> Glycerol 3-phosphate + NAD+ in the cytosol. Glycerol 3 phosphate dehydrogenase  NAD (EC 1.1.1.8, 1.1.1.94), encoded by k141_36_14 or k141_48_9.
- Dodecanoyl-ACP (n-C12:0ACP) + Glycerol 3-phosphate -> 1-dodecanoyl-sn-glycerol 3-phosphate + Acyl carrier protein in the cytosol. Glycerol-3-phosphate acyltransferase (C12:0) (EC 2.3.1.15), encoded by k141_13_11 or k141_13_12.
- Glycerol 3-phosphate + Cis-tetradec-7-enoyl-[acyl-carrier protein] (n-C14:1) -> 1-tetradec-7-enoyl-sn-glycerol 3-phosphate + Acyl carrier protein in the cytosol. Glycerol-3-phosphate acyltransferase (C14:1) (EC 2.3.1.15), encoded by k141_13_11.
- Glycerol 3-phosphate + Cis-hexadec-9-enoyl-[acyl-carrier protein] (n-C16:1) -> 1-hexadec-9-enoyl-sn-glycerol 3-phosphate + Acyl carrier protein in the cytosol. Glycerol-3-phosphate acyltransferase (C16:1) (EC 2.3.1.15), encoded by k141_13_11 or k141_13_12.
- Sn-Glycero-3-phosphoethanolamine + H2O -> Ethanolamine + Glycerol 3-phosphate + H+ in the cytosol. Glycerophosphodiester phosphodiesterase (Glycerophosphoethanolamine) (EC 3.1.4.2, 3.1.4.46), no gene assigned.
- 2-Acyl-sn-glycero-3-phosphoglycerol (n-C12:0) + H2O -> Dodecanoate (n-C12:0) + Glycerophosphoglycerol + H+ in the cytosol. Lysophospholipase L2 (2-acylglycerophosphoglycerol, n-C12:0), no gene assigned.
- Glycerophosphoglycerol + H2O -> Glycerol 3-phosphate + Glycerol + H+ in the cytosol. Glycerophosphodiester phosphodiesterase (Glycerophosphoglycerol) (EC 3.1.4.46), no gene assigned.
- H2O + 1,2-dihexadec-9-enoyl-sn-glycerol 3-phosphate -> 1,2-Diacyl-sn-glycerol (dihexadec-9-enoyl, n-C16:1) + Phosphate in the periplasm. Phosphatidate phosphatase (periplasmic, n-C16:1), no gene assigned.
- H2O + Phosphatidylglycerophosphate (didodecanoyl, n-C12:0) -> Phosphatidylglycerol (didodecanoyl, n-C12:0) + Phosphate in the periplasm. Phosphatidylglycerol phosphate phosphatase (periplasm, n-C14:0) (EC 3.1.3.27), no gene assigned.
- 2 Phosphatidylglycerol (didodecanoyl, n-C12:0) <-> Cardiolipin (tetradodecanoyl, n-C12:0) + Glycerol in the periplasm. Cardiolipin synthase (periplasmic, n-C12:0), no gene assigned.
- Cardiolipin (tetradodecanoyl, n-C12:0) + H2O -> H+ + 1,2-didodecanoyl-sn-glycerol 3-phosphate + Phosphatidylglycerol (didodecanoyl, n-C12:0) in the periplasm. Cardiolipin hydrolase (periplasm, n-C12:0), no gene assigned.
- H2O + 1,2-didodecanoyl-sn-glycerol 3-phosphate -> 1,2-Diacyl-sn-glycerol (didodecanoyl, n-C12:0) + Phosphate in the periplasm. Phosphatidate phosphatase (periplasmic, n-C12:0), no gene assigned.
- H2O + Phosphatidylglycerol (didodecanoyl, n-C12:0) -> 2-Acyl-sn-glycero-3-phosphoglycerol (n-C12:0) + Dodecanoate (n-C12:0) + H+ in the periplasm. Phospholipase A1 (phosphatidylglycerol, n-C12:0) (periplasm), no gene assigned.
- 2 Phosphatidylglycerol (ditetradecanoyl, n-C14:0) <-> Cardiolipin (tetratetradecanoyl, n-C14:0) + Glycerol in the periplasm. Cardiolipin synthase (periplasmic, n-C14:0), no gene assigned.
- Cardiolipin (tetratetradecanoyl, n-C14:0) + H2O -> H+ + 1,2-ditetradecanoyl-sn-glycerol 3-phosphate + Phosphatidylglycerol (ditetradecanoyl, n-C14:0) in the periplasm. Cardiolipin hydrolase (periplasm, n-C14:0), no gene assigned.
- H2O + 1,2-ditetradecanoyl-sn-glycerol 3-phosphate -> 1,2-Diacyl-sn-glycerol (ditetradecanoyl, n-C14:0) + Phosphate in the periplasm. Phosphatidate phosphatase (periplasmic, n-C14:0), no gene assigned.
- 2 Phosphatidylglycerol (ditetradec-7-enoyl, n-C14:1) <-> Cardiolipin (tetratetradec-7-enoyl, n-C14:1) + Glycerol in the periplasm. Cardiolipin synthase (periplasmic, n-C14:1), no gene assigned.
- Cardiolipin (tetratetradec-7-enoyl, n-C14:1) + H2O -> H+ + 1,2-ditetradec-7-enoyl-sn-glycerol 3-phosphate + Phosphatidylglycerol (ditetradec-7-enoyl, n-C14:1) in the periplasm. Cardiolipin hydrolase (periplasm, n-C14:1), no gene assigned.
- H2O + 1,2-ditetradec-7-enoyl-sn-glycerol 3-phosphate -> 1,2-Diacyl-sn-glycerol (ditetradec-7-enoyl, n-C14:1) + Phosphate in the periplasm. Phosphatidate phosphatase (periplasmic, n-C14:1), no gene assigned.
- H2O + 1,2-ditetradec-7-enoyl-sn-glycerol 3-phosphate -> 1-tetradec-7-enoyl-sn-glycerol 3-phosphate + H+ + Tetradecenoate (n-C14:1) in the periplasm. Phospholipase A2 (phosphatidate, n-C14:1) (periplasm) (EC 3.1.1.4), no gene assigned.
- 1-tetradec-7-enoyl-sn-glycerol 3-phosphate + H2O -> Glycerol 3-phosphate + H+ + Tetradecenoate (n-C14:1) in the periplasm. Lysophospholipase L1 (2-acylglycerophosphotidate, n-C14:1) (periplasm) (EC 3.1.1.5), no gene assigned.
- H2O + Phosphatidylglycerol (ditetradec-7-enoyl, n-C14:1) -> 1-Acyl-sn-glycero-3-phosphoglycerol (n-C14:1) + H+ + Tetradecenoate (n-C14:1) in the periplasm. Phospholipase A2 (phosphatidylglycerol, n-C14:1) (periplasm), no gene assigned.
- 1-Acyl-sn-glycero-3-phosphoglycerol (n-C14:1) + H2O -> Glycerophosphoglycerol + H+ + Tetradecenoate (n-C14:1) in the periplasm. Lysophospholipase L1 (2-acylglycerophosphoglycerol, n-C14:1) (periplasm), no gene assigned.
- 2 Phosphatidylglycerol (dihexadecanoyl, n-C16:0) <-> Cardiolipin (tetrahexadecanoyl, n-C16:0) + Glycerol in the periplasm. Cardiolipin synthase (periplasmic, n-C16:0), no gene assigned.
- Cardiolipin (tetrahexadecanoyl, n-C16:0) + H2O -> H+ + 1,2-dihexadecanoyl-sn-glycerol 3-phosphate + Phosphatidylglycerol (dihexadecanoyl, n-C16:0) in the periplasm. Cardiolipin hydrolase (periplasm, n-C16:0), no gene assigned.
- H2O + 1,2-dihexadecanoyl-sn-glycerol 3-phosphate -> 1,2-Diacyl-sn-glycerol (dihexadecanoyl, n-C16:0) + Phosphate in the periplasm. Phosphatidate phosphatase (periplasmic, n-C16:0) (EC 3.1.3.4), no gene assigned.
- 2 Phosphatidylglycerol (dioctadecanoyl, n-C18:0) <-> Cardiolipin (tetraoctadecanoyl, n-C18:0) + Glycerol in the periplasm. Cardiolipin synthase (periplasmic, n-C18:0), no gene assigned.
- Cardiolipin (tetraoctadecanoyl, n-C18:0) + H2O -> H+ + 1,2-dioctadecanoyl-sn-glycerol 3-phosphate + Phosphatidylglycerol (dioctadecanoyl, n-C18:0) in the periplasm. Cardiolipin hydrolase (periplasm, n-C18:0), no gene assigned.
- H2O + 1,2-dioctadecanoyl-sn-glycerol 3-phosphate -> 1,2-Diacyl-sn-glycerol (dioctadecanoyl, n-C18:0) + Phosphate in the periplasm. Phosphatidate phosphatase (periplasmic, n-C18:0), no gene assigned.
- 2 Phosphatidylglycerol (dioctadec-11-enoyl, n-C18:1) <-> Cardiolipin (tetraoctadec-11-enoyl, n-C18:1) + Glycerol in the periplasm. Cardiolipin synthase (periplasmic, n-C18:1), no gene assigned.
- Cardiolipin (tetraoctadec-11-enoyl, n-C18:1) + H2O -> H+ + 1,2-dioctadec-11-enoyl-sn-glycerol 3-phosphate + Phosphatidylglycerol (dioctadec-11-enoyl, n-C18:1) in the periplasm. Cardiolipin hydrolase (periplasm, n-C18:1), no gene assigned.
- H2O + 1,2-dioctadec-11-enoyl-sn-glycerol 3-phosphate -> 1,2-Diacyl-sn-glycerol (dioctadec-11-enoyl, n-C18:1) + Phosphate in the periplasm. Phosphatidate phosphatase (periplasmic, n-C18:1), no gene assigned.
- H2O + Phosphatidylglycerophosphate (ditetradecanoyl, n-C14:0) -> Phosphatidylglycerol (ditetradecanoyl, n-C14:0) + Phosphate in the periplasm. Phosphatidylglycerol phosphate phosphatase (periplasm, n-C14:0), no gene assigned.
- H2O + Phosphatidylglycerophosphate (ditetradec-7-enoyl, n-C14:1) -> Phosphatidylglycerol (ditetradec-7-enoyl, n-C14:1) + Phosphate in the periplasm. Phosphatidylglycerol phosphate phosphatase (periplasm, n-C14:1), no gene assigned.
- H2O + Phosphatidylglycerophosphate (dihexadecanoyl, n-C16:0) -> Phosphatidylglycerol (dihexadecanoyl, n-C16:0) + Phosphate in the periplasm. Phosphatidylglycerol phosphate phosphatase (periplasm, n-C16:0) (EC 3.1.3.27), no gene assigned.
- H2O + Phosphatidylglycerophosphate (dihexadec-9-enoyl, n-C16:1) -> Phosphatidylglycerol (dihexadec-9-enoyl, n-C16:1) + Phosphate in the periplasm. Phosphatidylglycerol phosphate phosphatase (periplasm, n-C16:1) (EC 3.1.3.27), no gene assigned.
- H2O + Phosphatidylglycerol (dihexadec-9-enoyl, n-C16:1) -> 1-Acyl-sn-glycero-3-phosphoglycerol (n-C16:1) + H+ + Hexadecenoate (n-C16:1) in the periplasm. Phospholipase A2 (phosphatidylglycerol, n-C16:1) (periplasm), no gene assigned.
- 1-Acyl-sn-glycero-3-phosphoglycerol (n-C16:1) + H2O -> Glycerophosphoglycerol + H+ + Hexadecenoate (n-C16:1) in the periplasm. Lysophospholipase L1 (2-acylglycerophosphoglycerol, n-C16:1) (periplasm), no gene assigned.
- H2O + Phosphatidylglycerophosphate (dioctadecanoyl, n-C18:0) -> Phosphatidylglycerol (dioctadecanoyl, n-C18:0) + Phosphate in the periplasm. Phosphatidylglycerol phosphate phosphatase (periplasm, n-C18:0) (EC 3.1.3.27), no gene assigned.
- H2O + Phosphatidylglycerophosphate (dioctadec-11-enoyl, n-C18:1) -> Phosphatidylglycerol (dioctadec-11-enoyl, n-C18:1) + Phosphate in the periplasm. Phosphatidylglycerol phosphate phosphatase (periplasm, n-C18:1) (EC 3.1.3.27), no gene assigned.
- H2O + Phosphatidylethanolamine (ditetradec-7-enoyl, n-C14:1) -> 2-Acyl-sn-glycero-3-phosphoethanolamine (n-C14:1) + H+ + Tetradecenoate (n-C14:1) in the periplasm. Phospholipase A1 (phosphatidylethanolamine, n-C14:1) (periplasm), no gene assigned.
- H2O + Phosphatidylethanolamine (dihexadec-9enoyl, n-C16:1) -> 2-Acyl-sn-glycero-3-phosphoethanolamine (n-C16:1) + H+ + Hexadecenoate (n-C16:1) in the periplasm. Phospholipase A1 (phosphatidylethanolamine, n-C16:1) (periplasm), no gene assigned.
- H2O + Phosphatidylethanolamine (didodecanoyl, n-C12:0) -> 1-Acyl-sn-glycero-3-phosphoethanolamine (n-C12:0) + Dodecanoate (n-C12:0) + H+ in the periplasm. Phospholipase A2 (phosphatidylethanolamine, n-C12:0) (periplasm), no gene assigned.
- 1-Acyl-sn-glycero-3-phosphoethanolamine (n-C12:0) + H2O -> Dodecanoate (n-C12:0) + Sn-Glycero-3-phosphoethanolamine + H+ in the periplasm. Lysophospholipase L1 (2-acylglycerophosphoethanolamine, n-C12:0) (periplasm), no gene assigned.

Genes: k141_13_11, k141_13_12, k141_36_9, k141_14_7, k141_36_13, k141_45_48, k141_63_148, k141_71_19, k141_9_4, k141_59_33, k141_63_116, k141_36_14, k141_48_9, k141_42_34